Gut microbiome atlas model msp_0428: Galactose metabolism
Organism: Bacteroidales bacterium H5 (metagenomic species pangenome msp_0428)
20 reactions.
The model file names no subsystems; reactions are grouped by the subsystem or pathway that their identifiers have in BiGG, VMH, KEGG or MetaCyc, so a group may be only a fragment of its pathway.

reaction | equation | compartment | EC | gene rule | PMID
UDPglucose 4-epimerase | UDP-glucose <=> UDP-galactose | cytosol | 5.1.3.2 | - | -
UDP-D-galactopyranose furanomutase | UDP-galactose <=> UDP-D-galacto-1,4-furanose | cytosol | 5.4.99.9 | - | -
Galactosylglycerol galactohydrolase | H2O + Galactosylglycerol => Glycerol + Galactose | cytosol | 3.2.1.22 | - | -
ATP:D-galactose 1-phosphotransferase | ATP + Galactose => ADP + D-Galactose 1-phosphate | cytosol | 2.7.1.6 | - | -
D-Galactose:NAD+ 1-oxidoreductase | NADH + H+ + Galactose <=> NAD + Dulcose | cytosol | 1.1.1.21 | - | -
Protein-N(pai)-phosphohistidine:sugar N(pai)-phosphotransferase | H+ + Dulcose + Protein N-pros-phosphohistidine => Galactitol 1-phosphate + Protein histidine | cytosol | 2.7.1.69 | - | -
D-Galactose:NADP+ 1-oxidoreductase | NADPH + H+ + Galactose <=> NADP + Dulcose | cytosol | 1.1.1.21 | - | -
1-alpha-D-Galactosyl-myo-inositol galactohydrolase | H2O + Galactinol => Galactose + L-Inositol | cytosol | 3.2.1.22 | - | -
Epimelibiose galactohydrolase | H2O + Epimelibiose => Galactose + D-Mannose | cytosol | 3.2.1.22 | - | -
Melibiitol galactohydrolase | H2O + Melibiitol => Galactose + Sorbitol | cytosol | 3.2.1.22 | - | -
ATP:D-tagatose-6-phosphate 1-phosphotransferase | ATP + D-Tagatose 6-phosphate => ADP + D-Tagatose 1,6-biphosphate | cytosol | 2.7.1.11, 2.7.1.144, 2.7.1.145, 2.7.1.56 | - | -
D-Tagatose 1,6-bisphosphate triosephosphate lyase | D-Tagatose 1,6-biphosphate <=> Glycerone-phosphate + Glyceraldehyde3-phosphate | cytosol | 4.1.2.40 | - | -
ITP:D-Tagatose 6-phosphate 1-phosphotransferase | ITP + D-Tagatose 6-phosphate <=> IDP + D-Tagatose 1,6-biphosphate | cytosol | 2.7.1.11 | - | -
CTP:D-Tagatose 6-phosphate 1-phosphotransferase | CTP + D-Tagatose 6-phosphate => CDP + D-Tagatose 1,6-biphosphate | cytosol | 2.7.1.11 | - | -
UTP:D-Tagatose 6-phosphate 1-phosphotransferase | UTP + D-Tagatose 6-phosphate => UDP + D-Tagatose 1,6-biphosphate | cytosol | 2.7.1.11 | - | -
a-galactosidase (stachyose) | H2O + Stachyose => Galactose + Melitose | cytosol | 3.2.1.22 | - | -
Raffinose galactohydrolase | H2O + Melitose => Sucrose + Galactose | cytosol | 3.2.1.22 | - | -
alpha-D-Glucoside glucohydrolase | H2O + Sucrose => D-Glucose + D-Fructose | cytosol | 3.2.1.20, 3.2.1.26, 3.2.1.48 | - | -
rxn03838 | H2O + Manninotriose => Galactose + Melibiose | cytosol | 3.2.1.22 | - | -
alpha-D-Glucoside glucohydrolase | H2O + Melibiose => D-Glucose + Galactose | cytosol | 3.2.1.20, 3.2.1.22 | - | -